Pathway: Nucleotide metabolism - Providencia alcalifaciens
KEGG pathway pala01232
Organism: Providencia alcalifaciens (Prokaryotes > Bacteria > Enterobacteria > Providencia)
Projected from a reference pathway through KEGG orthologs, so not all of it need apply to this organism.
Class: Pathway map

Deoxyribonucleotide biosynthesis, ADP/GDP/CDP/UDP => dATP/dGTP/dCTP/dUTP (module M00053, complete in this genome)
Step 1: ADP => dADP. dADP + Thioredoxin disulfide + H2O <=> Thioredoxin + ADP (R02017, EC 1.17.4.1). Catalysed by ribonucleoside-diphosphate reductase alpha chain: CO695_00085, CO695_11910; ribonucleoside-diphosphate reductase beta chain: nrdF (CO695_00090), CO695_11905.
Step 2: dADP <=> dATP. ATP + dADP <=> ADP + dATP (R01137, EC 2.7.4.6). Catalysed by nucleoside-diphosphate kinase: CO695_11225.
Step 3: New starting compound: GDP => dGDP. dGDP + Thioredoxin disulfide + H2O <=> GDP + Thioredoxin (R02019, EC 1.17.4.1). Catalysed by ribonucleoside-diphosphate reductase alpha chain: CO695_00085, CO695_11910; ribonucleoside-diphosphate reductase beta chain: nrdF, CO695_11905.
Step 4: dGDP <=> dGTP. ATP + dGDP <=> ADP + dGTP (R01857, EC 2.7.4.6). Catalysed by nucleoside-diphosphate kinase: CO695_11225.
Step 5: New starting compound: CDP => dCDP. dCDP + Thioredoxin disulfide + H2O <=> Thioredoxin + CDP (R02024, EC 1.17.4.1). Catalysed by ribonucleoside-diphosphate reductase alpha chain: CO695_00085, CO695_11910; ribonucleoside-diphosphate reductase beta chain: nrdF, CO695_11905.
Step 6: dCDP <=> dCTP. ATP + dCDP <=> ADP + dCTP (R02326, EC 2.7.4.6). Catalysed by nucleoside-diphosphate kinase: CO695_11225.
Step 7: New starting compound: UDP <=> dUDP. dUDP + Thioredoxin disulfide + H2O <=> Thioredoxin + UDP (R02018, EC 1.17.4.1). Catalysed by ribonucleoside-diphosphate reductase alpha chain: CO695_00085, CO695_11910; ribonucleoside-diphosphate reductase beta chain: nrdF, CO695_11905.
Step 8: dUDP <=> dUTP. ATP + dUDP <=> ADP + dUTP (R02331, EC 2.7.4.6). Catalysed by nucleoside-diphosphate kinase: CO695_11225.

Pyrimidine deoxyribonucleotide biosynthesis, UDP => dTTP (module M00938, complete in this genome)
Step 1: UDP <=> dUDP. Reaction R02018 (CO695_00085, CO695_11910, nrdF, CO695_11905), as in step 7 of module M00053.
Step 2: dUDP <=> dUTP. Reaction R02331 (CO695_11225), as in step 8 of module M00053.
Step 3: dUTP => dUMP. dUTP + H2O <=> dUMP + Diphosphate (R02100, EC 3.6.1.23). Catalysed by dUTP diphosphatase: CO695_04835.
Step 4: dUMP => dTMP. dUMP + 5,10-Methylenetetrahydrofolate <=> Dihydrofolate + dTMP (R02101, EC 2.1.1.45). Catalysed by thymidylate synthase: CO695_08190.
Step 5: dTMP => dTDP. ATP + dTMP <=> ADP + dTDP (R02094, EC 2.7.4.9). Catalysed by dTMP kinase: CO695_12625.
Step 6: dTDP <=> dTTP. ATP + dTDP <=> ADP + dTTP (R02093, EC 2.7.4.6). Catalysed by nucleoside-diphosphate kinase: CO695_11225.

Guanine ribonucleotide biosynthesis, IMP => GDP,GTP (module M00050, complete in this genome)
Step 1: IMP => Xanthosine 5'-phosphate. IMP + NAD+ + H2O <=> Xanthosine 5'-phosphate + NADH + H+ (R01130, EC 1.1.1.205). Catalysed by IMP dehydrogenase: CO695_13575.
Step 2: Xanthosine 5'-phosphate => GMP. ATP + Xanthosine 5'-phosphate + Ammonia <=> AMP + Diphosphate + GMP (R01230, EC 6.3.5.2). Catalysed by GMP synthase (glutamine-hydrolysing): CO695_13580. Alternatively: ATP + Xanthosine 5'-phosphate + L-Glutamine + H2O <=> AMP + Diphosphate + GMP + L-Glutamate (R01231, EC 6.3.5.2). Catalysed by GMP synthase (glutamine-hydrolysing): CO695_13580.
Step 3: GMP <=> GDP. ATP + GMP <=> ADP + GDP (R00332, EC 2.7.4.8). Catalysed by guanylate kinase: CO695_03340.
Step 4: GDP <=> GTP. ATP + GDP <=> ADP + GTP (R00330, EC 2.7.4.6). Catalysed by nucleoside-diphosphate kinase: CO695_11225.

Pyrimidine ribonucleotide biosynthesis, UMP => UDP/UTP,CDP/CTP (module M00052, complete in this genome)
Step 1: UMP <=> UDP. ATP + UMP <=> ADP + UDP (R00158, EC 2.7.4.22). Catalysed by uridylate kinase: CO695_08705.
Step 2: UDP <=> UTP. ATP + UDP <=> ADP + UTP (R00156, EC 2.7.4.6). Catalysed by nucleoside-diphosphate kinase: CO695_11225.
Step 3: UTP => CTP. ATP + UTP + Ammonia <=> ADP + Orthophosphate + CTP (R00571, EC 6.3.4.2). Catalysed by CTP synthase: pyrG (CO695_09295). Alternatively: ATP + UTP + L-Glutamine + H2O <=> ADP + Orthophosphate + CTP + L-Glutamate (R00573, EC 6.3.4.2). Catalysed by CTP synthase: pyrG.
Step 4: CTP <=> CDP. ATP + CDP <=> ADP + CTP (R00570, EC 2.7.4.6). Catalysed by nucleoside-diphosphate kinase: CO695_11225.

Adenine ribonucleotide biosynthesis, IMP => ADP,ATP (module M00049, complete in this genome)
Step 1: IMP => N6-(1,2-Dicarboxyethyl)-AMP. GTP + IMP + L-Aspartate <=> GDP + Orthophosphate + N6-(1,2-Dicarboxyethyl)-AMP (R01135, EC 6.3.4.4). Catalysed by adenylosuccinate synthase: CO695_06030.
Step 2: N6-(1,2-Dicarboxyethyl)-AMP => AMP. N6-(1,2-Dicarboxyethyl)-AMP <=> Fumarate + AMP (R01083, EC 4.3.2.2). Catalysed by adenylosuccinate lyase: CO695_06945, CO695_12765.
Step 3: AMP <=> ADP. ATP + AMP <=> 2 ADP (R00127, EC 2.7.4.3). Catalysed by adenylate kinase: CO695_09385.
Step 4: ADP <=> ATP. ATP + NDP <=> ADP + Nucleoside triphosphate (R00331, EC 2.7.4.6). Catalysed by nucleoside-diphosphate kinase: CO695_11225.

Adenine ribonucleotide degradation, AMP => Urate (module M00958, partly present)
Step 1: AMP => IMP. Reaction R00181. No gene is listed for this step.
Step 2: IMP => Inosine. IMP + H2O <=> Inosine + Orthophosphate (R01126, EC 3.1.3.5). Catalysed by 5'-nucleotidase: CO695_12670; 5'/3'-nucleotidase: CO695_08955; 5'-nucleotidase / UDP-sugar diphosphatase: ushA (CO695_09445).
Step 3: From the substrate of step 1: AMP => Adenosine. AMP + H2O <=> Adenosine + Orthophosphate (R00183, EC 3.1.3.5). Catalysed by 5'-nucleotidase: CO695_12670; 5'/3'-nucleotidase: CO695_08955; 5'-nucleotidase / UDP-sugar diphosphatase: ushA.
Step 4: Adenosine => Inosine. Adenosine + H2O <=> Inosine + Ammonia (R01560, EC 3.5.4.4). Catalysed by adenosine deaminase: CO695_14440; purine-nucleoside/S-methyl-5'-thioadenosine phosphorylase / adenosine deaminase: CO695_00175.
Step 5: Inosine <=> Hypoxanthine. Inosine + Orthophosphate <=> Hypoxanthine + alpha-D-Ribose 1-phosphate (R01863, EC 2.4.2.1). Catalysed by purine-nucleoside phosphorylase: CO695_04800; purine-nucleoside phosphorylase: deoD (CO695_01790); purine-nucleoside/S-methyl-5'-thioadenosine phosphorylase / adenosine deaminase: CO695_00175.
Step 6: Hypoxanthine => Xanthine. Reaction R01768 or R01769. No gene is listed for this step.
Step 7: Xanthine => Urate. Reaction R02103 or R02107. No gene is listed for this step.

Guanine ribonucleotide degradation, GMP => Urate (module M00959, partly present)
Step 1: GMP => Guanosine. GMP + H2O <=> Guanosine + Orthophosphate (R01227, EC 3.1.3.5). Catalysed by 5'-nucleotidase: CO695_12670; 5'/3'-nucleotidase: CO695_08955; 5'-nucleotidase / UDP-sugar diphosphatase: ushA.
Step 2: Guanosine <=> Guanine. Guanosine + Orthophosphate <=> Guanine + alpha-D-Ribose 1-phosphate (R02147, EC 2.4.2.1). Catalysed by purine-nucleoside phosphorylase: CO695_04800; purine-nucleoside phosphorylase: deoD; purine-nucleoside/S-methyl-5'-thioadenosine phosphorylase / adenosine deaminase: CO695_00175.
Step 3: Guanine => Xanthine. Reaction R01676. No gene is listed for this step.
Step 4: Xanthine => Urate. Reaction R02103 or R02107. No gene is listed for this step.

Further reactions
* AMP => Adenine. AMP + H2O <=> Adenine + D-Ribose 5-phosphate (R00182, EC 3.2.2.4). Catalysed by AMP nucleosidase: CO695_14815; pyrimidine/purine-5'-nucleotide nucleosidase: CO695_08310.
* Adenine <=> AMP. AMP + Diphosphate <=> Adenine + 5-Phospho-alpha-D-ribose 1-diphosphate (R00190, EC 2.4.2.7). Catalysed by adenine phosphoribosyltransferase: CO695_09360.
* Adenine => Hypoxanthine. Adenine + H2O <=> Hypoxanthine + Ammonia (R01244, EC 3.5.4.2). Catalysed by adenine deaminase: CO695_09040.
* Hypoxanthine => IMP. IMP + Diphosphate <=> Hypoxanthine + 5-Phospho-alpha-D-ribose 1-diphosphate (R01132, EC 2.4.2.8). Catalysed by hypoxanthine phosphoribosyltransferase: hpt (CO695_09190).
* dGTP => Deoxyguanosine. dGTP + H2O <=> Deoxyguanosine + Triphosphate (R01856, EC 3.1.5.1). Catalysed by dGTPase: CO695_09275.
* dGMP => Deoxyguanosine. dGMP + H2O <=> Deoxyguanosine + Orthophosphate (R01968, EC 3.1.3.5, 3.1.3.89). Catalysed by 5'-nucleotidase: CO695_12670; 5'/3'-nucleotidase: CO695_08955; 5'-deoxynucleotidase: CO695_11755; 5'-nucleotidase / UDP-sugar diphosphatase: ushA.
* Deoxyguanosine <=> Guanine. Deoxyguanosine + Orthophosphate <=> Guanine + 2-Deoxy-D-ribose 1-phosphate (R01969, EC 2.4.2.1). Catalysed by purine-nucleoside phosphorylase: CO695_04800; purine-nucleoside phosphorylase: deoD.
* Guanine => GMP. GMP + Diphosphate <=> Guanine + 5-Phospho-alpha-D-ribose 1-diphosphate (R01229, EC 2.4.2.22, 2.4.2.8). Catalysed by hypoxanthine phosphoribosyltransferase: hpt; xanthine phosphoribosyltransferase: CO695_00335.
* dGMP <=> dGDP. ATP + dGMP <=> ADP + dGDP (R02090, EC 2.7.4.8). Catalysed by guanylate kinase: CO695_03340.
* CMP => Cytosine. CMP + H2O <=> Cytosine + D-Ribose 5-phosphate (R00510, EC 3.2.2.10). Catalysed by pyrimidine/purine-5'-nucleotide nucleosidase: CO695_08310.
* Cytosine => Uracil. Cytosine + H2O <=> Uracil + Ammonia (R00974, EC 3.5.4.1). Catalysed by cytosine/creatinine deaminase: CO695_04025.
* Uracil => UMP. UMP + Diphosphate <=> Uracil + 5-Phospho-alpha-D-ribose 1-diphosphate (R00966, EC 2.4.2.9). Catalysed by uracil phosphoribosyltransferase: CO695_13410.
* UMP => Uridine. UMP + H2O <=> Uridine + Orthophosphate (R00963, EC 3.1.3.5). Catalysed by 5'-nucleotidase: CO695_12670; 5'/3'-nucleotidase: CO695_08955; 5'-nucleotidase / UDP-sugar diphosphatase: ushA.
* Uridine => UMP. ATP + Uridine <=> ADP + UMP (R00964, EC 2.7.1.48). Catalysed by uridine kinase: CO695_18055.
* UMP => Uracil. UMP + H2O <=> Uracil + D-Ribose 5-phosphate (R12955, EC 3.2.2.10). Catalysed by pyrimidine/purine-5'-nucleotide nucleosidase: CO695_08310.
* Uridine => UMP. GTP + Uridine <=> GDP + UMP (R00968, EC 2.7.1.48). Catalysed by uridine kinase: CO695_18055.
* Uridine => Uracil. Uridine + H2O <=> Uracil + D-Ribose (R01080, EC 3.2.2.3). Catalysed by inosine/uridine nucleosidase: rihB (CO695_02205).
* Uridine <=> Uracil. Uridine + Orthophosphate <=> Uracil + alpha-D-Ribose 1-phosphate (R01876, EC 2.4.2.3). Catalysed by uridine phosphorylase: CO695_02065.
* CMP => Cytidine. CMP + H2O <=> Cytidine + Orthophosphate (R00511, EC 3.1.3.5). Catalysed by 5'-nucleotidase: CO695_12670; 5'/3'-nucleotidase: CO695_08955; 5'-nucleotidase / UDP-sugar diphosphatase: ushA.
* Cytidine => CMP. ATP + Cytidine <=> ADP + CMP (R00513, EC 2.7.1.48). Catalysed by uridine kinase: CO695_18055.
* CMP <=> CDP. ATP + CMP <=> ADP + CDP (R00512, EC 2.7.4.25). Catalysed by CMP/dCMP kinase: CO695_17415.
* Cytidine => CMP. GTP + Cytidine <=> GDP + CMP (R00517, EC 2.7.1.48). Catalysed by uridine kinase: CO695_18055.
* Cytidine => Uridine. Cytidine + H2O <=> Uridine + Ammonia (R01878, EC 3.5.4.5). Catalysed by cytidine deaminase: CO695_18090.
* dUMP => dUDP. ATP + dUMP <=> ADP + dUDP (R02098, EC 2.7.4.9). Catalysed by dTMP kinase: CO695_12625.
* dUMP => Deoxyuridine. dUMP + H2O <=> Deoxyuridine + Orthophosphate (R02102, EC 3.1.3.5, 3.1.3.89). Catalysed by 5'-nucleotidase: CO695_12670; 5'/3'-nucleotidase: CO695_08955; 5'-deoxynucleotidase: CO695_11755; 5'-nucleotidase / UDP-sugar diphosphatase: ushA.
* Deoxyuridine => dUMP. ATP + Deoxyuridine <=> ADP + dUMP (R02099, EC 2.7.1.21). Catalysed by thymidine kinase: CO695_14150.
* dCMP => Deoxycytidine. dCMP + H2O <=> Deoxycytidine + Orthophosphate (R01664, EC 3.1.3.5, 3.1.3.89). Catalysed by 5'-nucleotidase: CO695_12670; 5'/3'-nucleotidase: CO695_08955; 5'-deoxynucleotidase: CO695_11755; 5'-nucleotidase / UDP-sugar diphosphatase: ushA.
* dCMP <=> dCDP. ATP + dCMP <=> ADP + dCDP (R01665, EC 2.7.4.25). Catalysed by CMP/dCMP kinase: CO695_17415.
* Deoxycytidine => Deoxyuridine. Deoxycytidine + H2O <=> Deoxyuridine + Ammonia (R02485, EC 3.5.4.5). Catalysed by cytidine deaminase: CO695_18090.
* dCTP => dUTP. dCTP + H2O <=> dUTP + Ammonia (R02325, EC 3.5.4.13). Catalysed by dCTP deaminase: CO695_18050.
* dTMP => Thymidine. dTMP + H2O <=> Thymidine + Orthophosphate (R01569, EC 3.1.3.5, 3.1.3.89). Catalysed by 5'-nucleotidase: CO695_12670; 5'/3'-nucleotidase: CO695_08955; 5'-deoxynucleotidase: CO695_11755; 5'-nucleotidase / UDP-sugar diphosphatase: ushA.
* Thymidine => dTMP. ATP + Thymidine <=> ADP + dTMP (R01567, EC 2.7.1.21). Catalysed by thymidine kinase: CO695_14150.
* dTMP => Thymine. dTMP + H2O <=> Thymine + 2-Deoxy-D-ribose 1-phosphate (R12956, EC 3.2.2.10). Catalysed by pyrimidine/purine-5'-nucleotide nucleosidase: CO695_08310.
* Thymidine <=> Thymine. Thymidine + Orthophosphate <=> Thymine + 2-Deoxy-D-ribose 1-phosphate (R01570, EC 2.4.2.4). Catalysed by thymidine phosphorylase: deoA (CO695_01800).
* dTTP => dTMP. dTTP + H2O <=> dTMP + Diphosphate (R11323, EC 3.6.1.9, 3.6.1.-). Catalysed by nucleoside triphosphate diphosphatase: CO695_09290; nucleoside triphosphate pyrophosphatase: CO695_07485.
* Inosine <=> IMP. ATP + Inosine <=> ADP + IMP (R01131, EC 2.7.1.73). Catalysed by inosine kinase: CO695_09400.
* Inosine => Hypoxanthine. Inosine + H2O <=> Hypoxanthine + D-Ribose (R01770, EC 3.2.2.2). Catalysed by inosine/uridine nucleosidase: rihB.
* Adenosine <=> Adenine. Adenosine + Orthophosphate <=> Adenine + alpha-D-Ribose 1-phosphate (R01561, EC 2.4.2.1). Catalysed by purine-nucleoside phosphorylase: CO695_04800; purine-nucleoside phosphorylase: deoD; purine-nucleoside/S-methyl-5'-thioadenosine phosphorylase / adenosine deaminase: CO695_00175.
* Xanthine => Xanthosine 5'-phosphate. Xanthosine 5'-phosphate + Diphosphate <=> Xanthine + 5-Phospho-alpha-D-ribose 1-diphosphate (R02142, EC 2.4.2.22, 2.4.2.8). Catalysed by hypoxanthine phosphoribosyltransferase: hpt; xanthine phosphoribosyltransferase: CO695_00335.
* Xanthosine 5'-phosphate => Xanthosine. Xanthosine 5'-phosphate + H2O <=> Xanthosine + Orthophosphate (R02719, EC 3.1.3.5). Catalysed by 5'-nucleotidase: CO695_12670; 5'/3'-nucleotidase: CO695_08955; 5'-nucleotidase / UDP-sugar diphosphatase: ushA.
* Xanthosine <=> Xanthine. Xanthosine + Orthophosphate <=> Xanthine + alpha-D-Ribose 1-phosphate (R02297, EC 2.4.2.1). Catalysed by purine-nucleoside phosphorylase: CO695_04800; purine-nucleoside phosphorylase: deoD.
* ATP => AMP. ATP + H2O <=> AMP + Diphosphate (R00087, EC 3.6.1.9). Catalysed by nucleoside triphosphate diphosphatase: CO695_09290.
* ATP => dATP. ATP + Formate <=> dATP + CO2 + H2O (R11634, EC 1.1.98.6). Catalysed by ribonucleoside-triphosphate reductase (formate): CO695_06395.
* GTP => GMP. GTP + H2O <=> GMP + Diphosphate (R00426, EC 3.6.1.9). Catalysed by nucleoside triphosphate diphosphatase: CO695_09290.
* GTP => dGTP. GTP + Formate <=> dGTP + CO2 + H2O (R11633, EC 1.1.98.6). Catalysed by ribonucleoside-triphosphate reductase (formate): CO695_06395.
* UTP => UMP. UTP + H2O <=> UMP + Diphosphate (R00662, EC 3.6.1.9, 3.6.1.-). Catalysed by nucleoside triphosphate diphosphatase: CO695_09290; nucleoside triphosphate pyrophosphatase: CO695_07485.
* UTP => dUTP. UTP + Formate <=> dUTP + CO2 + H2O (R11635, EC 1.1.98.6). Catalysed by ribonucleoside-triphosphate reductase (formate): CO695_06395.
* CTP => CMP. CTP + H2O <=> CMP + Diphosphate (R00515, EC 3.6.1.9, 3.6.1.-). Catalysed by nucleoside triphosphate diphosphatase: CO695_09290; nucleoside triphosphate pyrophosphatase: CO695_07485.
* CTP => dCTP. CTP + Formate <=> dCTP + CO2 + H2O (R11636, EC 1.1.98.6). Catalysed by ribonucleoside-triphosphate reductase (formate): CO695_06395.
* Guanosine <=> GMP. ATP + Guanosine <=> ADP + GMP (R01228, EC 2.7.1.73). Catalysed by inosine kinase: CO695_09400.
* XTP => Xanthosine 5'-phosphate. XTP + H2O <=> Xanthosine 5'-phosphate + Diphosphate (R02720, EC 3.6.1.66). Catalysed by XTP/dITP diphosphohydrolase: rdgB (CO695_00490).
* dIDP <=> dITP. ATP + dIDP <=> ADP + dITP (R03530, EC 2.7.4.6). Catalysed by nucleoside-diphosphate kinase: CO695_11225.
* dITP => 2'-Deoxyinosine 5'-phosphate. dITP + H2O <=> 2'-Deoxyinosine 5'-phosphate + Diphosphate (R03531, EC 3.6.1.66). Catalysed by XTP/dITP diphosphohydrolase: rdgB.
* 2'-Deoxyinosine 5'-phosphate => Deoxyinosine. 2'-Deoxyinosine 5'-phosphate + H2O <=> Deoxyinosine + Orthophosphate (R12958, EC 3.1.3.5, 3.1.3.89). Catalysed by 5'-nucleotidase: CO695_12670; 5'/3'-nucleotidase: CO695_08955; 5'-deoxynucleotidase: CO695_11755; 5'-nucleotidase / UDP-sugar diphosphatase: ushA.
* Deoxyinosine <=> Hypoxanthine. Deoxyinosine + Orthophosphate <=> Hypoxanthine + 2-Deoxy-D-ribose 1-phosphate (R02748, EC 2.4.2.1). Catalysed by purine-nucleoside phosphorylase: CO695_04800; purine-nucleoside phosphorylase: deoD.
* XTP => XDP. XTP + H2O <=> XDP + Orthophosphate (R12589, EC 3.6.1.73). Catalysed by inosine/xanthosine triphosphatase: CO695_01695.
* ITP => IDP. ITP + H2O <=> IDP + Orthophosphate (R00719, EC 3.6.1.73). Catalysed by inosine/xanthosine triphosphatase: CO695_01695.
* IDP <=> ITP. ATP + IDP <=> ADP + ITP (R00722, EC 2.7.4.6). Catalysed by nucleoside-diphosphate kinase: CO695_11225.
* dAMP <=> dADP. ATP + dAMP <=> ADP + dADP (R01547, EC 2.7.4.3). Catalysed by adenylate kinase: CO695_09385.
* dAMP => Deoxyadenosine. dAMP + H2O <=> Deoxyadenosine + Orthophosphate (R02088, EC 3.1.3.5, 3.1.3.89). Catalysed by 5'-nucleotidase: CO695_12670; 5'/3'-nucleotidase: CO695_08955; 5'-deoxynucleotidase: CO695_11755; 5'-nucleotidase / UDP-sugar diphosphatase: ushA.
* Deoxyadenosine => Deoxyinosine. Deoxyadenosine + H2O <=> Deoxyinosine + Ammonia (R02556, EC 3.5.4.4). Catalysed by adenosine deaminase: CO695_14440.
* Deoxyadenosine <=> Adenine. Deoxyadenosine + Orthophosphate <=> Adenine + 2-Deoxy-D-ribose 1-phosphate (R02557, EC 2.4.2.1). Catalysed by purine-nucleoside phosphorylase: CO695_04800; purine-nucleoside phosphorylase: deoD.

Modules complete in this genome
* Adenine ribonucleotide biosynthesis, IMP => ADP,ATP (M00049)
* Guanine ribonucleotide biosynthesis, IMP => GDP,GTP (M00050)
* Pyrimidine ribonucleotide biosynthesis, UMP => UDP/UTP,CDP/CTP (M00052)
* Deoxyribonucleotide biosynthesis, ADP/GDP/CDP/UDP => dATP/dGTP/dCTP/dUTP (M00053)
* Pyrimidine deoxyribonucleotide biosynthesis, UDP => dTTP (M00938)
